One subsystem of SRR9274984.asm1 (Gibbons-Lab/2021_microbiome_course_data), a genome-scale metabolic model of an organism or community that the file does not name: 3 reactions and 4 genes.
The model file names no subsystems; reactions are grouped by the subsystem or pathway that their identifiers have in BiGG, VMH, KEGG or MetaCyc, so a group may be only a fragment of its pathway.

1. Phosphoribosylamine---glycine ligase, EC 6.3.4.13
   ATP + Glycine + 5-Phospho-beta-D-ribosylamine ⇌ ADP + N1-(5-Phospho-D-ribosyl)glycinamide + H+ + Phosphate  (cytosol)
   Genes: k141_54_25

2. Phosphoribosylformylglycinamidine cyclo-ligase, EC 6.3.3.1
   ATP + 2-(Formamido)-N1-(5-phospho-D-ribosyl)acetamidine → ADP + 5-amino-1-(5-phospho-D-ribosyl)imidazole + Phosphate + H+  (cytosol)
   Genes: k141_54_24

3. Phosphoribosylaminoimidazole carboxylase  ATP dependent
   5-amino-1-(5-phospho-D-ribosyl)imidazole + ATP + CO2 + H2O → 5-amino-1-(5-phospho-D-ribosyl)imidazole-4-carboxylate + ADP + 2 H+ + Phosphate  (cytosol)
   Genes: k141_54_31 and k141_54_32

Subsystem: Purine metabolism (De novo)